tarmodelspmobe (hongzhonglu/AlphaGEM): Folate biosynthesis
Organism: an organism or community that the file does not name
14 reactions and 9 genes.

reaction | equation | compartment | EC | gene rule | PMID
4-amino-4-deoxychorismate synthase | chorismate + L-glutamine → 4-amino-4-deoxychorismate + L-glutamate | cytosol | 2.6.1.85 | O94277 | -
4-aminobenzoate synthase | 4-amino-4-deoxychorismate → 4-aminobenzoate + H+ + pyruvate | cytosol | 4.1.3.38 | O42951 | -
dihydrofolate synthase | 7,8-dihydropteroate + ATP + L-glutamate → ADP + dihydrofolic acid + H+ + phosphate | cytosol | 6.3.2.12 | Q9UTD0 | 11731153
dihydrofolate reductase | dihydrofolic acid + H+ + NADPH → NADP(+) + THF | cytosol | 1.5.1.3 | Q9P7L3 | -
tetrahydrofolate:L-glutamate gamma-ligase (ADP-forming) | ATP + L-glutamate + THF ⇌ 5,6,7,8-tetrahydrofolyl-L-glutamic acid + ADP + H+ + phosphate | cytosol | 6.3.2.17 | Q9UTD0 or O74742 | 10799479, 21190580
dihydrofolate reductase | dihydrofolic acid + H+ + NADPH → NADP(+) + THF | mitochondrion | 1.5.1.3 | Q9P7L3 | -
dihydroneopterin aldolase | 7,8-dihydroneopterin → 2-amino-6-(hydroxymethyl)-7,8-dihydropteridin-4-ol + glycolaldehyde | mitochondrion | 2.5.1.15, 2.7.6.3, 4.1.2.25 | Q4LB35 | -
2-amino-4-hydroxy-6-hydroxymethyldihydropteridine diphosphokinase | 2-amino-6-(hydroxymethyl)-7,8-dihydropteridin-4-ol + ATP → (2-amino-4-hydroxy-7,8-dihydropteridin-6-yl)methyl trihydrogen diphosphate + AMP + H+ | mitochondrion | 2.5.1.15, 2.7.6.3, 4.1.2.25 | Q4LB35 | -
dihydropteroate synthase | (2-amino-4-hydroxy-7,8-dihydropteridin-6-yl)methyl trihydrogen diphosphate + 4-aminobenzoate → 7,8-dihydropteroate + diphosphate | mitochondrion | 2.5.1.15, 2.7.6.3, 4.1.2.25 | Q4LB35 | -
dihydropteroate synthase | 2-amino-6-(hydroxymethyl)-7,8-dihydropteridin-4-ol + 4-aminobenzoate → 7,8-dihydropteroate + H2O | mitochondrion | 2.5.1.15, 2.7.6.3, 4.1.2.25 | Q4LB35 | -
GTP cyclohydrolase I | GTP + H2O → 7,8-dihydroneopterin 3'-triphosphate + formate + H+ | cytosol | 3.5.4.16 | O13774 | -
alkaline phosphatase (dihydroneopterin) | 7,8-dihydroneopterin 3'-triphosphate + 3 H2O → 7,8-dihydroneopterin + 2 H+ + 3 phosphate | cytosol | 3.1.3.1, 3.1.3.54, 3.1.7.6 | O60109 | -
dihydroneopterin triphosphate pyrophosphatase | 7,8-dihydroneopterin 3'-triphosphate + H2O → 7,8-dihydroneopterin 3'-phosphate + diphosphate + H+ | cytosol | - | - | -
dihydroneopterin monophosphate dephosphorylase | 7,8-dihydroneopterin 3'-phosphate + H2O → 7,8-dihydroneopterin + phosphate | cytosol | 3.6.-.- | Q9P7F8 | -

Genes: Q4LB35, O94277, O42951, O60109, Q9P7L3, Q9UTD0, Q9P7F8, O13774, O74742